One subsystem of modelColonErrors (franciscozorrilla/Chalmers-iGEM2018), a genome-scale metabolic model of an organism or community that the file does not name: 67 reactions.

1. Carboxylic Acid:Coa Ligase (AMP-Forming), EC 6.2.1.2
   AMP + butyryl-CoA + PPi <=> ATP + butyrate + CoA  (cytosol)

2. Butyrate Coenzyme A Ligase, EC 6.2.1.2
   AMP + pentanoyl-CoA + PPi <=> ATP + CoA + valeric acid  (cytosol)

3. Butyrate Coenzyme A Ligase, EC 6.2.1.2
   AMP + hexanoyl-CoA + PPi <=> ATP + CoA + hexanoic acid  (cytosol)

4. Butyrate Coenzyme A Ligase, EC 6.2.1.2
   AMP + heptanoyl-CoA + PPi <=> ATP + CoA + heptylic acid  (cytosol)

5. HMR_0174, EC 6.2.1.2
   AMP + octanoyl-CoA + PPi <=> ATP + CoA + octanoic acid  (cytosol)

6. Butyrate Coenzyme A Ligase, EC 6.2.1.2
   AMP + nonanoyl-CoA + PPi <=> ATP + CoA + nonanoic acid  (cytosol)

7. Butyrate Coenzyme A Ligase, EC 6.2.1.2
   AMP + decanoyl-CoA + PPi <=> ATP + CoA + decanoic acid  (cytosol)

8. Butyrate Coenzyme A Ligase, EC 6.2.1.2
   AMP + PPi + undecanoyl-CoA <=> ATP + CoA + undecylic acid  (cytosol)

9. Long-Chain-Fatty-Acid Coenzyme A Ligase, EC 6.2.1.3
   AMP + lauroyl-CoA + PPi <=> ATP + CoA + lauric acid  (cytosol)

10. Long-Chain-Fatty-Acid Coenzyme A Ligase, EC 6.2.1.3
   AMP + PPi + tridecanoyl-CoA <=> ATP + CoA + tridecylic acid  (cytosol)

11. HMR_0196, EC 6.2.1.3
   AMP + myristoyl-CoA + PPi <=> ATP + CoA + myristic acid  (cytosol)

12. Long-Chain-Fatty-Acid Coenzyme A Ligase, EC 6.2.1.3
   (9E)-tetradecenoic acid + ATP + CoA <=> (9E)-tetradecenoyl-CoA + AMP + PPi  (cytosol)

13. Long-Chain-Fatty-Acid Coenzyme A Ligase, EC 6.2.1.3
   (7Z)-tetradecenoic acid + ATP + CoA <=> (7Z)-tetradecenoyl-CoA + AMP + PPi  (cytosol)

14. Long-Chain-Fatty-Acid Coenzyme A Ligase, EC 6.2.1.3
   5-tetradecenoyl-CoA + AMP + PPi <=> ATP + CoA + physeteric acid  (cytosol)

15. HMR_0213, EC 6.2.1.3
   AMP + pentadecanoyl-CoA + PPi <=> ATP + CoA + pentadecylic acid  (cytosol)

16. HMR_0217, EC 6.2.1.3
   AMP + palmitoyl-CoA + PPi <=> ATP + CoA + palmitate  (cytosol)

17. HMR_0226, EC 6.2.1.3
   AMP + palmitoleoyl-CoA + PPi <=> ATP + CoA + palmitolate  (cytosol)

18. Long-Chain-Fatty-Acid Coenzyme A Ligase, EC 6.2.1.3
   7-hexadecenoyl-CoA + AMP + PPi <=> 7-palmitoleic acid + ATP + CoA  (cytosol)

19. HMR_0237, EC 6.2.1.3
   AMP + heptadecanoyl-CoA + PPi <=> ATP + CoA + margaric acid  (cytosol)

20. Long-Chain-Fatty-Acid Coenzyme A Ligase, EC 6.2.1.3
   (10Z)-heptadecenoic acid + ATP + CoA <=> (10Z)-heptadecenoyl-CoA + AMP + PPi  (cytosol)

21. Long-Chain-Fatty-Acid Coenzyme A Ligase, EC 6.2.1.3
   9-heptadecenoyl-CoA + AMP + PPi <=> 9-heptadecylenic acid + ATP + CoA  (cytosol)

22. HMR_0249, EC 6.2.1.3
   AMP + PPi + stearoyl-CoA <=> ATP + CoA + stearate  (cytosol)

23. Long-Chain-Fatty-Acid Coenzyme A Ligase, EC 6.2.1.3
   (13Z)-octadecenoic acid + ATP + CoA <=> (13Z)-octadecenoyl-CoA + AMP + PPi  (cytosol)

24. Long-Chain-Fatty-Acid Coenzyme A Ligase, EC 6.2.1.3
   (13Z)-octadecenoyl-CoA + AMP + PPi <=> (7Z)-octadecenoic acid + ATP + CoA  (cytosol)

25. HMR_0259, EC 6.2.1.3
   AMP + cis-vaccenoyl-CoA + PPi <=> ATP + cis-vaccenic acid + CoA  (cytosol)

26. HMR_0263, EC 6.2.1.3
   ATP + CoA + oleate => AMP + oleoyl-CoA + PPi  (cytosol)

27. Long-Chain-Fatty-Acid Coenzyme A Ligase, EC 6.2.1.3
   (9E)-octadecenoyl-CoA + AMP + PPi <=> ATP + CoA + elaidate  (cytosol)

28. HMR_0275, EC 6.2.1.3
   (6Z,9Z)-octadecadienoic acid + ATP + CoA <=> (6Z,9Z)-octadecadienoyl-CoA + AMP + PPi  (cytosol)

29. Long-Chain-Fatty-Acid Coenzyme A Ligase, EC 6.2.1.3
   AMP + nonadecanoyl-CoA + PPi <=> ATP + CoA + nonadecylic acid  (cytosol)

30. HMR_0283, EC 6.2.1.3
   AMP + eicosanoyl-CoA + PPi <=> ATP + CoA + eicosanoate  (cytosol)

31. Long-Chain-Fatty-Acid Coenzyme A Ligase, EC 6.2.1.3
   (13Z)-eicosenoic acid + ATP + CoA <=> (13Z)-eicosenoyl-CoA + AMP + PPi  (cytosol)

32. Long-Chain-Fatty-Acid Coenzyme A Ligase, EC 6.2.1.3
   (11Z)-eicosenoyl-CoA + AMP + PPi <=> ATP + cis-gondoic acid + CoA  (cytosol)

33. Long-Chain-Fatty-Acid Coenzyme A Ligase, EC 6.2.1.3
   9-eicosenoic acid + ATP + CoA <=> 9-eicosenoyl-CoA + AMP + PPi  (cytosol)

34. Long-Chain-Fatty-Acid Coenzyme A Ligase, EC 6.2.1.3
   (8Z,11Z)-eicosadienoyl-CoA + AMP + PPi <=> 8,11-eicosadienoic acid + ATP + CoA  (cytosol)

35. Long-Chain-Fatty-Acid Coenzyme A Ligase, EC 6.2.1.3
   (5Z,8Z,11Z)-eicosatrienoyl-CoA + AMP + PPi <=> ATP + CoA + mead acid  (cytosol)

36. Long-Chain-Fatty-Acid Coenzyme A Ligase, EC 6.2.1.3
   AMP + heneicosanoyl-CoA + PPi <=> ATP + CoA + henicosanoic acid  (cytosol)

37. HMR_0313, EC 6.2.1.3
   AMP + docosanoyl-CoA + PPi <=> ATP + behenic acid + CoA  (cytosol)

38. Long-Chain-Fatty-Acid Coenzyme A Ligase, EC 6.2.1.3
   (13Z)-docosenoyl-CoA + AMP + PPi <=> ATP + cis-erucic acid + CoA  (cytosol)

39. Long-Chain-Fatty-Acid Coenzyme A Ligase, EC 6.2.1.3
   (11Z)-docosenoyl-CoA + AMP + PPi <=> ATP + cis-cetoleic acid + CoA  (cytosol)

40. Long-Chain-Fatty-Acid Coenzyme A Ligase, EC 6.2.1.3
   AMP + PPi + tricosanoyl-CoA <=> ATP + CoA + tricosanoic acid  (cytosol)

41. HMR_0331, EC 6.2.1.3
   AMP + PPi + tetracosanoyl-CoA <=> ATP + CoA + lignocerate  (cytosol)

42. HMR_0337, EC 6.2.1.3
   (15Z)-tetracosenoyl-CoA + AMP + PPi <=> ATP + CoA + nervonic acid  (cytosol)

43. HMR_0341, EC 6.2.1.3
   AMP + hexacosanoyl-CoA + PPi <=> ATP + cerotic acid + CoA  (cytosol)

44. Long-Chain-Fatty-Acid Coenzyme A Ligase, EC 6.2.1.3
   AMP + hexacosenoyl-CoA + PPi <=> ATP + CoA + ximenic acid  (cytosol)

45. HMR_0349, EC 6.2.1.3
   AMP + linolenoyl-CoA + PPi <=> ATP + CoA + linolenate  (cytosol)

46. HMR_0353, EC 6.2.1.3
   (6Z,9Z,12Z,15Z)-octadecatetraenoyl-CoA + AMP + PPi <=> ATP + CoA + stearidonic acid  (cytosol)

47. HMR_0357, EC 6.2.1.3
   (8Z,11Z,14Z,17Z)-eicosatetraenoyl-CoA + AMP + PPi <=> ATP + CoA + omega-3-arachidonic acid  (cytosol)

48. HMR_0361, EC 6.2.1.3
   (5Z,8Z,11Z,14Z,17Z)-eicosapentaenoyl-CoA + AMP + PPi <=> ATP + CoA + EPA  (cytosol)

49. HMR_0365, EC 6.2.1.3
   (7Z,10Z,13Z,16Z,19Z)-docosapentaenoyl-CoA + AMP + PPi <=> ATP + CoA + DPA  (cytosol)

50. HMR_0369, EC 6.2.1.3
   (9Z,12Z,15Z,18Z,21Z)-TPA + ATP + CoA <=> (9Z,12Z,15Z,18Z,21Z)-tetracosapentaenoyl-CoA + AMP + PPi  (cytosol)

51. HMR_0373, EC 6.2.1.3
   (6Z,9Z,12Z,15Z,18Z,21Z)-THA + ATP + CoA <=> (6Z,9Z,12Z,15Z,18Z,21Z)-tetracosahexaenoyl-CoA + AMP + PPi  (cytosol)

52. HMR_0377, EC 6.2.1.3
   (4Z,7Z,10Z,13Z,16Z,19Z)-docosahexaenoyl-CoA + AMP + PPi <=> ATP + CoA + DHA  (cytosol)

53. Long-Chain-Fatty-Acid Coenzyme A Ligase, EC 6.2.1.3
   (11Z,14Z,17Z)-eicosatrienoic acid + ATP + CoA <=> (11Z,14Z,17Z)-eicosatrienoyl-CoA + AMP + PPi  (cytosol)

54. Long-Chain-Fatty-Acid Coenzyme A Ligase, EC 6.2.1.3
   13,16,19-docosatrienoic acid + ATP + CoA <=> 13,16,19-docosatrienoyl-CoA + AMP + PPi  (cytosol)

55. Long-Chain-Fatty-Acid Coenzyme A Ligase, EC 6.2.1.3
   10,13,16,19-docosatetraenoic acid + ATP + CoA <=> 10,13,16,19-docosatetraenoyl-CoA + AMP + PPi  (cytosol)

56. Long-Chain-Fatty-Acid Coenzyme A Ligase, EC 6.2.1.3
   12,15,18,21-tetracosatetraenoic acid + ATP + CoA <=> 12,15,18,21-tetracosatetraenoyl-CoA + AMP + PPi  (cytosol)

57. HMR_0397, EC 6.2.1.3
   AMP + linoleoyl-CoA + PPi <=> ATP + CoA + linoleate  (cytosol)

58. HMR_0401, EC 6.2.1.3
   AMP + gamma-linolenoyl-CoA + PPi <=> ATP + CoA + gamma-linolenate  (cytosol)

59. HMR_0405, EC 6.2.1.3
   AMP + dihomo-gamma-linolenoyl-CoA + PPi <=> ATP + CoA + dihomo-gamma-linolenate  (cytosol)

60. HMR_0409, EC 6.2.1.3
   AMP + arachidonyl-CoA + PPi <=> arachidonate + ATP + CoA  (cytosol)

61. HMR_0413, EC 6.2.1.3
   (7Z,10Z,13Z,16Z)-docosatetraenoyl-CoA + AMP + PPi <=> adrenic acid + ATP + CoA  (cytosol)

62. HMR_0417, EC 6.2.1.3
   (9Z,12Z,15Z,18Z)-TTA + ATP + CoA <=> (9Z,12Z,15Z,18Z)-tetracosatetraenoyl-CoA + AMP + PPi  (cytosol)

63. HMR_0421, EC 6.2.1.3
   (6Z,9Z,12Z,15Z,18Z)-TPA + ATP + CoA <=> (6Z,9Z,12Z,15Z,18Z)-tetracosapentaenoyl-CoA + AMP + PPi  (cytosol)

64. HMR_0425, EC 6.2.1.3
   (4Z,7Z,10Z,13Z,16Z)-DPA + ATP + CoA <=> (4Z,7Z,10Z,13Z,16Z)-docosapentaenoyl-CoA + AMP + PPi  (cytosol)

65. Long-Chain-Fatty-Acid Coenzyme A Ligase, EC 6.2.1.3
   (11Z,14Z)-eicosadienoic acid + ATP + CoA <=> (11Z,14Z)-eicosadienoyl-CoA + AMP + PPi  (cytosol)

66. Long-Chain-Fatty-Acid Coenzyme A Ligase, EC 6.2.1.3
   (13Z,16Z)-docosadienoic acid + ATP + CoA <=> (13Z,16Z)-docosadienoyl-CoA + AMP + PPi  (cytosol)

67. Long-Chain-Fatty-Acid Coenzyme A Ligase, EC 6.2.1.3
   10,13,16-docosatrienoyl-CoA + AMP + PPi <=> 10,13,16-docosatriynoic acid + ATP + CoA  (cytosol)

Subsystem: Fatty acid activation (cytosolic)